Ubiquinone and other terpenoid-quinone biosynthesis in Oscillatoria acuminata PCC 6304
Subsystem of Path2Models BMID000000142052, a genome-scale metabolic model of Oscillatoria acuminata PCC 6304. It holds 26 reactions and 21 genes.
The model assigns no subsystems; reactions are grouped by the KEGG pathway of their KEGG reaction, so a group may be only a fragment of its pathway. Arrows are two-way because the pipeline did not curate directions.

1. 4-(2-carboxyphenyl)-4-oxobutanoyl-CoA dehydratase (cyclizing) (MNXR32993_i), EC 4.1.3.36
   H2O + 1,4-dihydroxy-2-naphthoyl-CoA(4-) <-> H(+) + 4-(2'-carboxyphenyl)-4-oxobutyryl-CoA  (intracellular)
   Genes: Oscil6304_5938

2. O-Succinylbenzoate:CoA ligase (AMP-forming) (MNXR33936_i), EC 6.2.1.26
   diphosphate(3-) + AMP + 4-(2'-carboxyphenyl)-4-oxobutyryl-CoA <-> CoA + 2-succinatobenzoate + ATP  (intracellular)
   Genes: Oscil6304_1885

3. (1R,6R)-6-hydroxy-2-succinylcyclohexa-2,4-diene-1-carboxylate hydrolyase (2-succinylbenzoate-forming) (MNXR4945_i), EC 4.2.1.113
   2-succinatobenzoate + H2O <-> (1R,6R)-2-(3-carboxylatopropanoyl)-6-hydroxycyclohexa-2,4-diene-1-carboxylate  (intracellular)
   Genes: Oscil6304_1886

4. 2-succinyl-6-hydroxy-2,4-cyclohexadiene-1-carboxylate synthase (MNXR57288_i), EC 4.2.99.20
   (1R,6R)-2-(3-carboxylatopropanoyl)-6-hydroxycyclohexa-2,4-diene-1-carboxylate + pyruvate <-> 2-succinyl-5-enolpyruvyl-6-hydroxy-3-cyclohexene-1-carboxylate  (intracellular)
   Genes: Oscil6304_1887

5. 2-succinyl-5-enolpyruvyl-6-hydroxy-3-cyclohexene-1-carboxylate synthase (MNXR57284_i), EC 2.2.1.9
   H(+) + 2-oxoglutarate + isochorismate(2-) <-> CO(2) + 2-succinyl-5-enolpyruvyl-6-hydroxy-3-cyclohexene-1-carboxylate  (intracellular)
   Genes: Oscil6304_1891

6. 4-hydroxy-3-polyprenylbenzoate carboxy-lyase (MNXR59754_i), EC 4.1.1.-
   H(+) + 4-Hydroxy-3-polyprenylbenzoate <-> CO(2) + 2-Polyprenylphenol  (intracellular)
   Genes: Oscil6304_1678 or Oscil6304_3260

7. 3-octaprenyl-4-hydroxybenzoate carboxy-lyase (MNXR3978_i), EC 4.1.1.-
   H(+) + 4-hydroxy-3-octaprenylbenzoate <-> CO(2) + 2-octaprenylphenol  (intracellular)
   Genes: Oscil6304_1678 or Oscil6304_3260

8. 4-Hydroxyphenylpyruvate:oxygen oxidoreductase (hydroxylating,decarboxylating) (MNXR120_i), EC 1.13.11.27
   CO(2) + homogentisate <-> 3-(4-hydroxyphenyl)pyruvate + dioxygen  (intracellular)
   Genes: Oscil6304_1676

9. L-tyrosine:2-oxoglutarate aminotransferase (MNXR32524_i), EC 2.6.1.1, 2.6.1.5, 2.6.1.57, 2.6.1.9
   2-oxoglutarate + L-tyrosine zwitterion <-> 3-(4-hydroxyphenyl)pyruvate + L-glutamate  (intracellular)
   Genes: Oscil6304_1401 or Oscil6304_4941

10. R08773 (MNXR18374_i), EC 1.14.13.-
   H2O + 2-Polyprenyl-6-methoxy-1,4-benzoquinone <-> dioxygen + 2-Polyprenyl-6-methoxyphenol  (intracellular)
   Genes: Oscil6304_0469

11. R04989 (MNXR36135_i), EC 1.14.13.-
   2-methoxy-6-(all-trans-octaprenyl)phenol + dioxygen + NADPH <-> 6-methoxy-2-octaprenyl-1,4-benzoquinone + H2O + NADP(+)  (intracellular)
   Genes: Oscil6304_0469

12. methyltransferase (MNXR56039_i), EC 2.1.1.163, 2.1.1.201
   H(+) + S-adenosyl-L-homocysteine + 2-Octaprenyl-3-methyl-6-methoxy-1,4-benzoquinone <-> S-adenosyl-L-methionine + 6-methoxy-2-octaprenyl-1,4-benzoquinone  (intracellular)
   Genes: Oscil6304_0831 or Oscil6304_2453

13. R06859 (MNXR60302_i), EC 2.1.1.163
   H(+) + Phylloquinone + S-adenosyl-L-homocysteine <-> S-adenosyl-L-methionine + demethylphylloquinone  (intracellular)
   Genes: Oscil6304_0831 or Oscil6304_2453

14. R06858 (MNXR60301_i), EC 2.5.1.-
   1,4-dihydroxy-2-naphthoate + Phytyl diphosphate <-> diphosphate(3-) + CO(2) + demethylphylloquinone  (intracellular)
   Genes: Oscil6304_1888

15. all-trans-polyprenyl diphosphate:1,4-dihydroxy-2-naphthoate polyprenyltransferase (MNXR59899_i), EC 2.5.1.74
   1,4-dihydroxy-2-naphthoate + all-trans-Octaprenyl diphosphate <-> diphosphate(3-) + CO(2) + 2-Demethylmenaquinone  (intracellular)
   Genes: Oscil6304_1888

16. S-adenosyl-L-methione:demethylmenaquinone methyltransferase (MNXR59755_i), EC 2.1.1.163
   H(+) + S-adenosyl-L-homocysteine + Menaquinone <-> S-adenosyl-L-methionine + 2-Demethylmenaquinone  (intracellular)
   Genes: Oscil6304_0831 or Oscil6304_2453

17. S-adenosyl-L-methionine:delta-tocopherol 5-O-methyltransferase (MNXR10355_i), EC 2.1.1.95
   H(+) + S-adenosyl-L-homocysteine + beta-tocopherol <-> S-adenosyl-L-methionine + delta-tocopherol  (intracellular)
   Genes: Oscil6304_3680

18. R07503 (MNXR17347_i)
   delta-tocopherol <-> 2-methyl-6-phytyl-1,4-benzoquinol  (intracellular)
   Genes: Oscil6304_3929

19. phytyl-diphosphate:homogentisate phytyltransferase (decarboxylating) (MNXR60424_i), EC 2.5.1.-
   H(+) + homogentisate + Phytyl diphosphate <-> H(+) + diphosphate(3-) + CO(2) + 2-methyl-6-phytyl-1,4-benzoquinol  (intracellular)
   Genes: Oscil6304_3681

20. Polyisopentenylpyrolinate:4-hydroxybenzoate nonaprenyltransferase (MNXR59756_i), EC 2.5.1.-, 2.5.1.39
   H(+) + diphosphate(3-) + 4-Hydroxy-3-polyprenylbenzoate <-> 4-hydroxybenzoate + all-trans-Polyprenyl diphosphate  (intracellular)
   Genes: Oscil6304_4572 or Oscil6304_5071

21. all-trans-octaprenyl-diphosphate:4-hydroxybenzoate 3-octaprenyltransferase (MNXR55621_i), EC 2.5.1.-, 2.5.1.39
   4-hydroxybenzoate + all-trans-Octaprenyl diphosphate <-> diphosphate(3-) + 4-hydroxy-3-octaprenylbenzoate  (intracellular)
   Genes: Oscil6304_4572 or Oscil6304_5071

22. S-adenosyl-L-methionine:gamma-tocopherol 5-O-methyltransferase (MNXR6233_i), EC 2.1.1.95
   H(+) + S-adenosyl-L-homocysteine + (+)-alpha-tocopherol <-> S-adenosyl-L-methionine + gamma-tocopherol  (intracellular)
   Genes: Oscil6304_3680

23. R08774 (MNXR60917_i), EC 2.1.1.201
   S-adenosyl-L-homocysteine + 2-Polyprenyl-3-methyl-6-methoxy-1,4-benzoquinone <-> S-adenosyl-L-methionine + 2-Polyprenyl-6-methoxy-1,4-benzoquinone  (intracellular)
   Genes: Oscil6304_0831 or Oscil6304_2453

24. R07502 (MNXR6222_i)
   gamma-tocopherol <-> 2,3-dimethyl-6-phytyl-1,4-benzoquinol  (intracellular)
   Genes: Oscil6304_3929

25. chorismate hydroxymutase (MNXR3070_i), EC 5.4.4.2, 5.4.99.6
   chorismate(2-) <-> isochorismate(2-)  (intracellular)
   Genes: Oscil6304_1890

26. 1,4-dihydroxy-2-naphthoyl-CoA hydrolase (MNXR9109_i), EC 3.1.2.28
   H2O + 1,4-dihydroxy-2-naphthoyl-CoA(4-) <-> H(+) + CoA + 1,4-dihydroxy-2-naphthoate  (intracellular)
   Genes: Oscil6304_1883

Genes: Oscil6304_1887, Oscil6304_5938, Oscil6304_1885, Oscil6304_1886, Oscil6304_1891, Oscil6304_1678, Oscil6304_3260, Oscil6304_1890, Oscil6304_1883, Oscil6304_1676, Oscil6304_4572, Oscil6304_5071, Oscil6304_0831, Oscil6304_2453, Oscil6304_3929, Oscil6304_1888, Oscil6304_3680, Oscil6304_3681, Oscil6304_0469, Oscil6304_1401, Oscil6304_4941